D-Alanine metabolism in Thalassospira xiamenensis M-5 = DSM 17429
Subsystem of KBase model GCF_000300235.2, a genome-scale metabolic model of Thalassospira xiamenensis M-5 = DSM 17429. It holds 3 reactions and 2 genes.
The model file names no subsystems; reactions are grouped by the subsystem or pathway that their identifiers have in BiGG, VMH, KEGG or MetaCyc, so a group may be only a fragment of its pathway.

1. alanine racemase (rxn00283_c0), EC 5.1.1.1
   L-Alanine <=> D-Alanine  (cytosol)
   Genes: alr [TH3_RS12495]

2. D-Alanine:2-oxoglutarate aminotransferase (rxn00849_c0), EC 2.6.1.21
   2-Oxoglutarate + D-Alanine <=> Pyruvate + D-Glutamate  (cytosol)
   Genes: TH3_RS05010

3. D-AlanineD-Alanine ligase (ADP-forming) (rxn00851_c0), EC 6.3.2.4
   ATP + 2 D-Alanine => ADP + Phosphate + H+ + Ala-Ala  (cytosol)

Genes: TH3_RS05010, alr